Metabolic pathways - Frondihabitans sucicola (part 5 of 7)
KEGG pathway fsb01100
Organism: Frondihabitans sucicola (Prokaryotes > Bacteria > Actinomycetota > Frondihabitans)
Derived from the reference map by orthology, which does not show that the pathway is active here.

[Further reactions]
- 2-Oxoadipate <=> Glutaryl-CoA. 2-Oxoadipate + CoA + NAD+ <=> Glutaryl-CoA + CO2 + NADH + H+ (R01933, EC 1.2.1.-). Catalysed by dihydrolipoyl dehydrogenase: pdhD.
- Malonyl-[acyl-carrier protein] + Hexadecanoyl-[acp] <=> 3-Oxostearoyl-[acp]. Hexadecanoyl-[acp] + Malonyl-[acyl-carrier protein] <=> 3-Oxostearoyl-[acp] + Acyl-carrier protein + CO2 (R07762, EC 2.3.1.179). Catalysed by 3-oxoacyl-[acyl-carrier-protein] synthase II: GCM10025867_30900, GCM10025867_42230.
- 3-Oxostearoyl-[acp] <=> (3R)-3-Hydroxyoctadecanoyl-[acyl-carrier protein]. 3-Oxostearoyl-[acp] + NADPH + H+ <=> (3R)-3-Hydroxyoctadecanoyl-[acyl-carrier protein] + NADP+ (R07763, EC 1.1.1.100). Catalysed by 3-oxoacyl-[acyl-carrier protein] reductase: fabG, GCM10025867_15180, GCM10025867_25900, GCM10025867_28290.
- Octanoic acid <=> [Lipoyl-carrier protein E2]-N6-octanoyl-L-lysine. ATP + Octanoic acid + Lipoyl-carrier protein E2 <=> [Lipoyl-carrier protein E2]-N6-octanoyl-L-lysine + AMP + Diphosphate (R12429, EC 6.3.1.20). Catalysed by lipoate---protein ligase: GCM10025867_02680.
- Retinol <=> Retinal. Retinol + NAD+ <=> Retinal + NADH + H+ (R02124, EC 1.1.1.1). Catalysed by alcohol dehydrogenase: GCM10025867_25890; alcohol dehydrogenase, propanol-preferring: GCM10025867_36260, GCM10025867_43910.
- CoA <=> Acyl-carrier protein. CoA + Apo-[acyl-carrier protein] <=> Adenosine 3',5'-bisphosphate + Acyl-carrier protein (R01625, EC 2.7.8.7, 2.7.8.-). Catalysed by holo-[acyl-carrier protein] synthase: GCM10025867_13550; 4'-phosphopantetheinyl transferase: GCM10025867_41430.
- Acetoacetyl-CoA <=> (S)-3-Hydroxybutanoyl-CoA. (S)-3-Hydroxybutanoyl-CoA + NADP+ <=> Acetoacetyl-CoA + NADPH + H+ (R01976, EC 1.1.1.157). Catalysed by 3-hydroxybutyryl-CoA dehydrogenase: GCM10025867_24900.
- 3-Oxopropanoate <=> beta-Alanine. beta-Alanine + 2-Oxoglutarate <=> 3-Oxopropanoate + L-Glutamate (R00908, EC 2.6.1.19). Catalysed by 4-aminobutyrate aminotransferase / (S)-3-amino-2-methylpropionate transaminase / 5-aminovalerate transaminase: gabT.
- Propanoyl-CoA <=> Propanoyl phosphate. Propanoyl-CoA + Orthophosphate <=> Propanoyl phosphate + CoA (R00921, EC 2.3.1.8). Catalysed by phosphate acetyltransferase: GCM10025867_39120.
- Propanoyl-CoA <=> 2-Methylacetoacetyl-CoA. Propanoyl-CoA + Acetyl-CoA <=> CoA + 2-Methylacetoacetyl-CoA (R00927, EC 2.3.1.16). Catalysed by acetyl-CoA acyltransferase: GCM10025867_30220.
- Propanoyl-CoA <=> Enzyme N6-(S-propyldihydrolipoyl)lysine. Propanoyl-CoA + Enzyme N6-(dihydrolipoyl)lysine <=> CoA + Enzyme N6-(S-propyldihydrolipoyl)lysine (R10998, EC 2.3.1.168). Catalysed by 2-oxoisovalerate dehydrogenase E2 component (dihydrolipoyl transacylase): GCM10025867_06110.
- 2,5-Dichloro-4-oxohex-2-enedioate <=> 2,5-Dichloro-carboxymethylenebut-2-en-4-olide. 2,5-Dichloro-carboxymethylenebut-2-en-4-olide + H2O <=> 2,5-Dichloro-4-oxohex-2-enedioate (R06835, EC 3.1.1.45). Catalysed by carboxymethylenebutenolidase: GCM10025867_24650.
- Fumarate <=> L-Aspartate. L-Aspartate <=> Fumarate + Ammonia (R00490, EC 4.3.1.1). Catalysed by aspartate ammonia-lyase: aspA (GCM10025867_23630).
- L-Glutamate <=> L-Glutamine. L-Glutamine + H2O <=> L-Glutamate + Ammonia (R00256, EC 3.5.1.2, 6.3.5.5). Catalysed by carbamoyl-phosphate synthase large subunit: GCM10025867_29030; phosphoribosylformylglycinamidine synthase subunit PurQ / glutaminase: purQ.
- L-Glutamate <=> D-Glutamate (R00260, EC 5.1.1.3). Catalysed by glutamate racemase: murI (GCM10025867_21220).
- 2-Oxoglutarate <=> L-Glutamate. 2 L-Glutamate + NADP+ <=> L-Glutamine + 2-Oxoglutarate + NADPH + H+ (R00114, EC 1.4.1.13). Catalysed by glutamate synthase (NADPH) large chain: GCM10025867_28800; glutamate synthase (NADPH) small chain: gltD.
- L-Glutamate <=> (S)-1-Pyrroline-5-carboxylate. (S)-1-Pyrroline-5-carboxylate + NAD+ + 2 H2O <=> L-Glutamate + NADH + H+ (R00707, EC 1.2.1.88). Catalysed by RHH-type transcriptional regulator, proline utilization regulon repressor / proline dehydrogenase / delta 1-pyrroline-5-carboxylate dehydrogenase: GCM10025867_10490, GCM10025867_15250.
- (4R)-4-Hydroxy-2-oxoglutarate <=> L-erythro-4-Hydroxyglutamate. L-erythro-4-Hydroxyglutamate + 2-Oxoglutarate <=> (4R)-4-Hydroxy-2-oxoglutarate + L-Glutamate (R05052, EC 2.6.1.1). Catalysed by aspartate aminotransferase: GCM10025867_39560.
- L-erythro-4-Hydroxyglutamate <=> L-1-Pyrroline-3-hydroxy-5-carboxylate. L-1-Pyrroline-3-hydroxy-5-carboxylate + NAD+ + 2 H2O <=> L-erythro-4-Hydroxyglutamate + NADH + H+ (R04444, EC 1.2.1.88). Catalysed by RHH-type transcriptional regulator, proline utilization regulon repressor / proline dehydrogenase / delta 1-pyrroline-5-carboxylate dehydrogenase: GCM10025867_10490, GCM10025867_15250.
- L-erythro-4-Hydroxyglutamate <=> L-1-Pyrroline-3-hydroxy-5-carboxylate. L-1-Pyrroline-3-hydroxy-5-carboxylate + NADP+ + 2 H2O <=> L-erythro-4-Hydroxyglutamate + NADPH + H+ (R04445, EC 1.2.1.88). Catalysed by RHH-type transcriptional regulator, proline utilization regulon repressor / proline dehydrogenase / delta 1-pyrroline-5-carboxylate dehydrogenase: GCM10025867_10490, GCM10025867_15250.
- L-erythro-4-Hydroxyglutamate <=> L-4-Hydroxyglutamate semialdehyde. L-erythro-4-Hydroxyglutamate + NADH + H+ <=> L-4-Hydroxyglutamate semialdehyde + NAD+ + H2O (R05051, EC 1.2.1.88). Catalysed by RHH-type transcriptional regulator, proline utilization regulon repressor / proline dehydrogenase / delta 1-pyrroline-5-carboxylate dehydrogenase: GCM10025867_10490, GCM10025867_15250.
- Glyoxylate <=> Glycolate. Glycolate + Acceptor <=> Glyoxylate + Reduced acceptor (R00476, EC 1.1.99.14). Catalysed by glycolate dehydrogenase FAD-linked subunit: GCM10025867_19820.
- Glycine <=> L-Threonine. L-Threonine <=> Glycine + Acetaldehyde (R00751, EC 4.1.2.48). Catalysed by threonine aldolase: GCM10025867_04340, GCM10025867_16650.
- Pyruvate <=> (S)-Lactate. (S)-Lactate + 2 Ferricytochrome c <=> Pyruvate + 2 Ferrocytochrome c + 2 H+ (R00196, EC 1.1.2.3). Catalysed by L-lactate dehydrogenase (cytochrome): GCM10025867_44040.
- Acetaldehyde <=> Acetate. Acetaldehyde + NAD+ + H2O <=> Acetate + NADH + H+ (R00710, EC 1.2.1.3). Catalysed by aldehyde dehydrogenase (NAD+): GCM10025867_44580.
- Acetaldehyde <=> Acetate. Acetaldehyde + NADP+ + H2O <=> Acetate + NADPH + H+ (R00711, EC 1.2.1.-). Catalysed by aldehyde dehydrogenase: GCM10025867_32210.
- Methylphosphonate <=> alpha-D-Ribose 1-methylphosphonate 5-triphosphate. ATP + Methylphosphonate <=> alpha-D-Ribose 1-methylphosphonate 5-triphosphate + Adenine (R10185, EC 2.7.8.37). Catalysed by alpha-D-ribose 1-methylphosphonate 5-triphosphate synthase subunit PhnL: GCM10025867_36680; alpha-D-ribose 1-methylphosphonate 5-triphosphate synthase subunit PhnI: phnI (GCM10025867_36650); alpha-D-ribose 1-methylphosphonate 5-triphosphate synthase subunit PhnH: phnH (GCM10025867_36640); alpha-D-ribose 1-methylphosphonate 5-triphosphate synthase subunit PhnG: GCM10025867_36630.
- alpha-D-Ribose 1-methylphosphonate 5-triphosphate <=> alpha-D-Ribose 1-methylphosphonate 5-phosphate. alpha-D-Ribose 1-methylphosphonate 5-triphosphate + H2O <=> alpha-D-Ribose 1-methylphosphonate 5-phosphate + Diphosphate (R10186, EC 3.6.1.63). Catalysed by alpha-D-ribose 1-methylphosphonate 5-triphosphate diphosphatase: GCM10025867_36700.
- alpha-D-Ribose 1-methylphosphonate 5-phosphate <=> alpha-D-Ribose 1,2-cyclic phosphate 5-phosphate. alpha-D-Ribose 1-methylphosphonate 5-phosphate + S-Adenosyl-L-methionine + Reduced acceptor <=> alpha-D-Ribose 1,2-cyclic phosphate 5-phosphate + Methane + L-Methionine + 5'-Deoxyadenosine + Acceptor (R10204, EC 4.7.1.1). Catalysed by alpha-D-ribose 1-methylphosphonate 5-phosphate C-P lyase: phnJ (GCM10025867_36660).
- D-Ribose 1,5-bisphosphate <=> 5-Phospho-alpha-D-ribose 1-diphosphate. D-Ribose 1,5-bisphosphate + ATP <=> 5-Phospho-alpha-D-ribose 1-diphosphate + ADP (R06836, EC 2.7.4.23). Catalysed by ribose 1,5-bisphosphokinase: phnN (GCM10025867_36710).
- Acetyl phosphate <=> Acetate. Acetyl phosphate + H2O <=> Acetate + Orthophosphate (R00317, EC 3.6.1.7). Catalysed by acylphosphatase: GCM10025867_40730.
- Pyruvate <=> Acetyl-CoA. Pyruvate + CoA + NAD+ <=> Acetyl-CoA + CO2 + NADH + H+ (R00209, EC 1.2.1.104). Catalysed by pyruvate dehydrogenase E1 component: GCM10025867_30850; dihydrolipoyl dehydrogenase: pdhD; pyruvate dehydrogenase E2 component (dihydrolipoyllysine-residue acetyltransferase): GCM10025867_30480.
- Pyruvate <=> L-Cysteine. L-Cysteine + H2O <=> Hydrogen sulfide + Pyruvate + Ammonia (R00782, EC 4.4.1.13). Catalysed by cysteine-S-conjugate beta-lyase: GCM10025867_42980.
- L-Cystine <=> Thiocysteine. L-Cystine + H2O <=> Pyruvate + Ammonia + Thiocysteine (R02408, EC 4.4.1.13). Catalysed by cysteine-S-conjugate beta-lyase: GCM10025867_42980.
- L-Cysteate <=> 3-Sulfopyruvate. L-Cysteate + 2-Oxoglutarate <=> 3-Sulfopyruvate + L-Glutamate (R02433, EC 2.6.1.1). Catalysed by aspartate aminotransferase: GCM10025867_39560.
- D-Alanine <=> D-Alanyl-D-alanine. ATP + 2 D-Alanine <=> ADP + Orthophosphate + D-Alanyl-D-alanine (R01150, EC 6.3.2.4). Catalysed by D-alanine-D-alanine ligase: ddlA (GCM10025867_09150), ddl (GCM10025867_35660).
- Pyruvate <=> Mercaptopyruvate. Mercaptopyruvate + Thioredoxin <=> Hydrogen sulfide + Pyruvate + Thioredoxin disulfide (R03105, EC 2.8.1.2). Catalysed by thiosulfate/3-mercaptopyruvate sulfurtransferase: sseA (GCM10025867_30150).
- Pyruvate <=> Acetate. Pyruvate + Ubiquinone + H2O <=> Acetate + Ubiquinol + CO2 (R03145, EC 1.2.5.1). Catalysed by pyruvate dehydrogenase (quinone): poxB (GCM10025867_23310).
- 3-Sulfinylpyruvate <=> 3-Sulfino-L-alanine. 3-Sulfino-L-alanine + 2-Oxoglutarate <=> 3-Sulfinylpyruvate + L-Glutamate (R02619, EC 2.6.1.1). Catalysed by aspartate aminotransferase: GCM10025867_39560.
- L-Cysteine + [Enzyme]-cysteine <=> [Enzyme]-S-sulfanylcysteine. [Enzyme]-cysteine + L-Cysteine <=> [Enzyme]-S-sulfanylcysteine + L-Alanine (R07460, EC 2.8.1.7). Catalysed by cysteine desulfurase: GCM10025867_33830, GCM10025867_42410.
- Mercaptopyruvate <=> L-Cysteine. L-Cysteine + 2-Oxoglutarate <=> Mercaptopyruvate + Glutamate (R00896, EC 2.6.1.1). Catalysed by aspartate aminotransferase: GCM10025867_39560.
- Phosphoenolpyruvate <=> Pyruvate. Nucleoside triphosphate + Pyruvate <=> NDP + Phosphoenolpyruvate (R02320, EC 2.7.1.40). Catalysed by pyruvate kinase: GCM10025867_28780.
- Phosphoenolpyruvate <=> Enolpyruvoyl-2-diphospho-5'-guanosine. Phosphoenolpyruvate + GTP <=> Enolpyruvoyl-2-diphospho-5'-guanosine + Diphosphate (R12646, EC 2.7.7.105). Catalysed by 2-phospho-L-lactate/phosphoenolpyruvate guanylyltransferase: cofC.
- Enolpyruvoyl-2-diphospho-5'-guanosine <=> Dehydro coenzyme F420-0. Enolpyruvoyl-2-diphospho-5'-guanosine + 7,8-Didemethyl-8-hydroxy-5-deazariboflavin <=> GMP + Dehydro coenzyme F420-0 (R12648, EC 2.7.8.28). Catalysed by LPPG:FO 2-phospho-L-lactate transferase: cofD.
- Oxaloacetate <=> L-Aspartate. L-Aspartate + H2O + Oxygen <=> Oxaloacetate + Ammonia + Hydrogen peroxide (R00357, EC 1.4.3.16). Catalysed by L-aspartate oxidase: GCM10025867_42430.
- 2-Oxoglutarate <=> Succinyl-CoA. 2-Oxoglutarate + CoA + NAD+ <=> Succinyl-CoA + CO2 + NADH + H+ (R08549, EC 1.2.1.105). Catalysed by dihydrolipoyl dehydrogenase: pdhD; multifunctional 2-oxoglutarate metabolism enzyme: kgd.
- D-Glutamate <=> D-Glutamine. D-Glutamine + H2O <=> D-Glutamate + Ammonia (R01579, EC 3.5.1.2). Catalysed by phosphoribosylformylglycinamidine synthase subunit PurQ / glutaminase: purQ.
- Succinate semialdehyde <=> 2,4-Dihydroxyhept-2-enedioate. Succinate semialdehyde + Pyruvate <=> 2,4-Dihydroxyhept-2-enedioate (R01647, EC 4.1.2.52). Catalysed by 4-hydroxy-2-oxoheptanedioate aldolase: GCM10025867_01430, GCM10025867_15750, GCM10025867_42580.
- 2-Hydroxy-6-oxoocta-2,4,7-trienoate <=> 3-Vinylcatechol. 3-Vinylcatechol + Oxygen <=> 2-Hydroxy-6-oxoocta-2,4,7-trienoate (R05404, EC 1.13.11.2). Catalysed by catechol 2,3-dioxygenase: GCM10025867_43900.
- (S)-3-Hydroxyisobutyrate <=> (S)-Methylmalonate semialdehyde. (S)-3-Hydroxyisobutyrate + NAD+ <=> (S)-Methylmalonate semialdehyde + NADH + H+ (R05066, EC 1.1.1.31). Catalysed by 3-hydroxyisobutyrate dehydrogenase: ghr (GCM10025867_03040).
- (S)-Methylmalonate semialdehyde <=> Propanoyl-CoA. (S)-Methylmalonate semialdehyde + CoA + NAD+ <=> Propanoyl-CoA + CO2 + NADH + H+ (R00935, EC 1.2.1.27). Catalysed by malonate-semialdehyde dehydrogenase (acetylating) / methylmalonate-semialdehyde dehydrogenase: GCM10025867_19140.
- (S)-Methylmalonate semialdehyde <=> Methylmalonate. (S)-Methylmalonate semialdehyde + NAD+ + H2O <=> Methylmalonate + NADH + H+ (R03869, EC 1.2.1.3). Catalysed by aldehyde dehydrogenase (NAD+): GCM10025867_44580.
- (S)-Methylmalonate semialdehyde <=> L-3-Aminoisobutanoate. L-3-Aminoisobutanoate + 2-Oxoglutarate <=> (S)-Methylmalonate semialdehyde + L-Glutamate (R04188, EC 2.6.1.22). Catalysed by 4-aminobutyrate aminotransferase / (S)-3-amino-2-methylpropionate transaminase / 5-aminovalerate transaminase: gabT.
- 2-Methylpropanoyl-CoA <=> [Dihydrolipoyllysine-residue (2-methylpropanoyl)transferase] S-(2-methylpropanoyl)dihydrolipoyllysine. 2-Methylpropanoyl-CoA + Enzyme N6-(dihydrolipoyl)lysine <=> CoA + [Dihydrolipoyllysine-residue (2-methylpropanoyl)transferase] S-(2-methylpropanoyl)dihydrolipoyllysine (R02662, EC 2.3.1.168). Catalysed by 2-oxoisovalerate dehydrogenase E2 component (dihydrolipoyl transacylase): GCM10025867_06110.
- 2-Phenylacetamide <=> Phenylacetic acid. 2-Phenylacetamide + H2O <=> Phenylacetic acid + Ammonia (R02540, EC 3.5.1.4). Catalysed by amidase: GCM10025867_33280.
- 3-Fumarylpyruvate <=> Fumarate + Pyruvate. 3-Fumarylpyruvate + H2O <=> Fumarate + Pyruvate (R01085, EC 3.7.1.20). Catalysed by fumarylpyruvate hydrolase: GCM10025867_42380.
- Mandelonitrile <=> Prunasin. Prunasin + H2O <=> Mandelonitrile + D-Glucose (R02558, EC 3.2.1.21). Catalysed by beta-glucosidase: GCM10025867_42120; beta-glucosidase: GCM10025867_04620, GCM10025867_11360.
- Prunasin <=> Amygdalin. Prunasin + D-Glucose <=> Amygdalin + H2O (R02985, EC 3.2.1.21). Catalysed by beta-glucosidase: GCM10025867_42120; beta-glucosidase: GCM10025867_04620, GCM10025867_11360.
- Quercetin <=> Isoquercitrin. Isoquercitrin + H2O <=> Quercetin + beta-D-Glucose (R13065, EC 3.2.1.21). Catalysed by beta-glucosidase: GCM10025867_42120; beta-glucosidase: GCM10025867_04620, GCM10025867_11360.
- Itaconate <=> Itaconyl-CoA. ATP + Itaconate + CoA <=> ADP + Orthophosphate + Itaconyl-CoA (R02404, EC 6.2.1.5). Catalysed by succinyl-CoA synthetase beta subunit: GCM10025867_13940.
- 2-Deoxy-5-keto-D-gluconic acid 6-phosphate <=> 2-Deoxy-5-keto-D-gluconic acid. 2-Deoxy-5-keto-D-gluconic acid + ATP <=> 2-Deoxy-5-keto-D-gluconic acid 6-phosphate + ADP (R05661, EC 2.7.1.92). Catalysed by 5-dehydro-2-deoxygluconokinase: GCM10025867_19120.
- D-Fructose 6-phosphate <=> D-Fructose 1,6-bisphosphate. Diphosphate + D-Fructose 6-phosphate <=> Orthophosphate + D-Fructose 1,6-bisphosphate (R00764, EC 2.7.1.90). Catalysed by ATP-dependent phosphofructokinase / diphosphate-dependent phosphofructokinase: pfkA.
- GTP <=> Guanosine 3'-diphosphate 5'-triphosphate. ATP + GTP <=> AMP + Guanosine 3'-diphosphate 5'-triphosphate (R00429, EC 2.7.6.5). Catalysed by GTP diphosphokinase / guanosine-3',5'-bis(diphosphate) 3'-diphosphatase: relA (GCM10025867_29370).
- Guanosine 3',5'-bis(diphosphate) <=> GDP. Guanosine 3',5'-bis(diphosphate) + H2O <=> GDP + Diphosphate (R00336, EC 3.1.7.2). Catalysed by GTP diphosphokinase / guanosine-3',5'-bis(diphosphate) 3'-diphosphatase: relA.
- GDP <=> GTP. GTP + Pyruvate <=> GDP + Phosphoenolpyruvate (R00430, EC 2.7.1.40). Catalysed by pyruvate kinase: GCM10025867_28780.
- Guanine <=> GMP. GMP + Diphosphate <=> Guanine + 5-Phospho-alpha-D-ribose 1-diphosphate (R01229, EC 2.4.2.8). Catalysed by hypoxanthine phosphoribosyltransferase: GCM10025867_10570.
- Xanthine <=> Xanthosine 5'-phosphate. Xanthosine 5'-phosphate + Diphosphate <=> Xanthine + 5-Phospho-alpha-D-ribose 1-diphosphate (R02142, EC 2.4.2.8). Catalysed by hypoxanthine phosphoribosyltransferase: GCM10025867_10570.
- Xanthosine 5'-phosphate <=> Xanthosine. Xanthosine 5'-phosphate + H2O <=> Xanthosine + Orthophosphate (R02719, EC 3.1.3.5). Catalysed by 5'-nucleotidase: GCM10025867_04270.
- Xanthosine <=> Xanthine. Xanthosine + Orthophosphate <=> Xanthine + alpha-D-Ribose 1-phosphate (R02297, EC 2.4.2.1). Catalysed by purine-nucleoside phosphorylase: GCM10025867_38250.
- dGTP <=> dGMP. dGTP + H2O <=> dGMP + Diphosphate (R01855, EC 3.6.1.-). Catalysed by XTP/dITP diphosphohydrolase: GCM10025867_21240.
- dGTP <=> Deoxyguanosine. dGTP + H2O <=> Deoxyguanosine + Triphosphate (R01856, EC 3.1.5.1). Catalysed by dGTPase: dgt (GCM10025867_31390).
- Deoxyguanosine <=> dGMP. dGMP + H2O <=> Deoxyguanosine + Orthophosphate (R01968, EC 3.1.3.5). Catalysed by 5'-nucleotidase: GCM10025867_04270.
- Deoxyguanosine <=> Guanine. Deoxyguanosine + Orthophosphate <=> Guanine + 2-Deoxy-D-ribose 1-phosphate (R01969, EC 2.4.2.1). Catalysed by purine-nucleoside phosphorylase: GCM10025867_38250.
- Tetrahydrofolate <=> 10-Formyltetrahydrofolate. 10-Formyltetrahydrofolate + H2O <=> Formate + Tetrahydrofolate (R00944, EC 3.5.1.10). Catalysed by formyltetrahydrofolate deformylase: purU (GCM10025867_14420).
- Folinic acid <=> 5,10-Methenyltetrahydrofolate. ATP + Folinic acid + H+ <=> ADP + Orthophosphate + 5,10-Methenyltetrahydrofolate (R02301, EC 6.3.3.2). Catalysed by 5-formyltetrahydrofolate cyclo-ligase: GCM10025867_17090.
- Tetrahydrofolate <=> 10-Formyltetrahydrofolate. L-Methionyl-tRNA + 10-Formyltetrahydrofolate <=> Tetrahydrofolate + N-Formylmethionyl-tRNA (R03940, EC 2.1.2.9). Catalysed by methionyl-tRNA formyltransferase: fmt (GCM10025867_28970).
- Tetrahydrofolate <=> 5,10-Methenyltetrahydrofolate. 5'-Phosphoribosylglycinamide + 5,10-Methenyltetrahydrofolate + H2O <=> 5'-Phosphoribosyl-N-formylglycinamide + Tetrahydrofolate (R04326, EC 2.1.2.2). Catalysed by phosphoribosylglycinamide formyltransferase 1: GCM10025867_13960.
- L-Methionine <=> Methanethiol. O-Acetyl-L-homoserine + Methanethiol <=> L-Methionine + Acetate (R00651, EC 2.5.1.49). Catalysed by O-acetylhomoserine (thiol)-lyase: GCM10025867_33450, metY_1 (GCM10025867_41610), metY_2 (GCM10025867_42490), GCM10025867_43190.
- Thiosulfate <=> Sulfite. Thiosulfate + Cyanide ion <=> Sulfite + Thiocyanate (R01931, EC 2.8.1.1). Catalysed by thiosulfate/3-mercaptopyruvate sulfurtransferase: sseA.
- Adenylyl sulfate <=> P1,P4-Bis(5'-adenosyl)tetraphosphate. Adenylyl sulfate + ATP <=> Sulfate + P1,P4-Bis(5'-adenosyl)tetraphosphate (R01618, EC 2.7.7.53). Catalysed by ATP adenylyltransferase: GCM10025867_29480.
- Adenosine <=> Adenine. Adenosine + Orthophosphate <=> Adenine + alpha-D-Ribose 1-phosphate (R01561, EC 2.4.2.1). Catalysed by purine-nucleoside phosphorylase: GCM10025867_38250.
- AMP <=> Adenine. AMP + Diphosphate <=> Adenine + 5-Phospho-alpha-D-ribose 1-diphosphate (R00190, EC 2.4.2.7). Catalysed by adenine phosphoribosyltransferase: apt_1 (GCM10025867_16700), apt_2 (GCM10025867_23760).
- P1,P4-Bis(5'-adenosyl)tetraphosphate <=> ADP. ADP + ATP <=> Orthophosphate + P1,P4-Bis(5'-adenosyl)tetraphosphate (R00126, EC 2.7.7.53). Catalysed by ATP adenylyltransferase: GCM10025867_29480.
- 3',5'-Cyclic AMP <=> AMP. 3',5'-Cyclic AMP + H2O <=> AMP (R00191, EC 3.1.4.53). Catalysed by 3',5'-cyclic-AMP phosphodiesterase: cpdA_1 (GCM10025867_32260), cpdA_2 (GCM10025867_34080).
- dATP <=> dADP. dATP + Pyruvate <=> dADP + Phosphoenolpyruvate (R01138, EC 2.7.1.40). Catalysed by pyruvate kinase: GCM10025867_28780.
- dADP <=> dAMP. ATP + dAMP <=> ADP + dADP (R01547, EC 2.7.4.3). Catalysed by adenylate kinase: adk.
- dAMP <=> Deoxyadenosine. dAMP + H2O <=> Deoxyadenosine + Orthophosphate (R02088, EC 3.1.3.5). Catalysed by 5'-nucleotidase: GCM10025867_04270.
- Deoxyadenosine <=> Deoxyinosine. Deoxyadenosine + H2O <=> Deoxyinosine + Ammonia (R02556, EC 3.5.4.4). Catalysed by adenosine deaminase: GCM10025867_38290.
- Deoxyadenosine <=> Adenine. Deoxyadenosine + Orthophosphate <=> Adenine + 2-Deoxy-D-ribose 1-phosphate (R02557, EC 2.4.2.1). Catalysed by purine-nucleoside phosphorylase: GCM10025867_38250.
- Dimethyl sulfone <=> Methanesulfonic acid. Dimethyl sulfone + 2 Reduced FMN + 2 Oxygen <=> Methanesulfonic acid + Formaldehyde + 2 FMN + 2 H2O (R10203, EC 1.14.14.35). Catalysed by dimethylsulfone monooxygenase: GCM10025867_17960.
- Methanesulfonic acid <=> Sulfite. Methanesulfonic acid + Reduced FMN + Oxygen <=> FMN + Sulfite + H2O + Formaldehyde (R10206, EC 1.14.14.34, 1.14.14.5). Catalysed by FMN reductase: GCM10025867_04950, GCM10025867_30980.
- 1-(5'-Phosphoribosyl)-5-amino-4-imidazolecarboxamide <=> 5-Amino-4-imidazolecarboxyamide. 1-(5'-Phosphoribosyl)-5-amino-4-imidazolecarboxamide + Diphosphate <=> 5-Amino-4-imidazolecarboxyamide + 5-Phospho-alpha-D-ribose 1-diphosphate (R04378, EC 2.4.2.7). Catalysed by adenine phosphoribosyltransferase: apt_1, apt_2.
- Inosine <=> Hypoxanthine. Inosine + H2O <=> Hypoxanthine + D-Ribose (R01770, EC 3.2.2.2). Catalysed by inosine/uridine nucleosidase: rihB2 (GCM10025867_16510).
- Hypoxanthine <=> Deoxyinosine. Deoxyinosine + Orthophosphate <=> Hypoxanthine + 2-Deoxy-D-ribose 1-phosphate (R02748, EC 2.4.2.1). Catalysed by purine-nucleoside phosphorylase: GCM10025867_38250.
- IMP <=> Hypoxanthine. IMP + Diphosphate <=> Hypoxanthine + 5-Phospho-alpha-D-ribose 1-diphosphate (R01132, EC 2.4.2.8). Catalysed by hypoxanthine phosphoribosyltransferase: GCM10025867_10570.
- IMP <=> GMP. IMP + Ammonia + NADP+ <=> GMP + NADPH + H+ (R01134, EC 1.7.1.7). Catalysed by GMP reductase: GCM10025867_33620.
- Dimethylallyl diphosphate <=> tRNA containing 6-isopentenyladenosine. Dimethylallyl diphosphate + tRNA adenine <=> Diphosphate + tRNA containing 6-isopentenyladenosine (R01122, EC 2.5.1.75). Catalysed by tRNA dimethylallyltransferase: miaA (GCM10025867_24090).
- 3-Methyl-2-oxobutanoic acid <=> [Dihydrolipoyllysine-residue (2-methylpropanoyl)transferase] S-(2-methylpropanoyl)dihydrolipoyllysine. 3-Methyl-2-oxobutanoic acid + Enzyme N6-(lipoyl)lysine <=> [Dihydrolipoyllysine-residue (2-methylpropanoyl)transferase] S-(2-methylpropanoyl)dihydrolipoyllysine + CO2 (R01701, EC 1.2.4.4). Catalysed by 2-oxoisovalerate dehydrogenase E1 component subunit alpha: GCM10025867_06130; 2-oxoisovalerate dehydrogenase E1 component subunit beta: GCM10025867_06120.
- 2-Oxobutanoate <=> 2-(alpha-Hydroxypropyl)thiamine diphosphate. 2-Oxobutanoate + Thiamin diphosphate <=> 2-(alpha-Hydroxypropyl)thiamine diphosphate + CO2 (R10996, EC 1.2.4.4). Catalysed by 2-oxoisovalerate dehydrogenase E1 component subunit alpha: GCM10025867_06130; 2-oxoisovalerate dehydrogenase E1 component subunit beta: GCM10025867_06120.
- 2-(alpha-Hydroxypropyl)thiamine diphosphate <=> Enzyme N6-(S-propyldihydrolipoyl)lysine. 2-(alpha-Hydroxypropyl)thiamine diphosphate + Enzyme N6-(lipoyl)lysine <=> Enzyme N6-(S-propyldihydrolipoyl)lysine + Thiamin diphosphate (R10997, EC 1.2.4.4). Catalysed by 2-oxoisovalerate dehydrogenase E1 component subunit alpha: GCM10025867_06130; 2-oxoisovalerate dehydrogenase E1 component subunit beta: GCM10025867_06120.
- (S)-3-Methyl-2-oxopentanoic acid <=> [Dihydrolipoyllysine-residue (2-methylpropanoyl)transferase] S-(2-methylbutanoyl)dihydrolipoyllysine. (S)-3-Methyl-2-oxopentanoic acid + Enzyme N6-(lipoyl)lysine <=> [Dihydrolipoyllysine-residue (2-methylpropanoyl)transferase] S-(2-methylbutanoyl)dihydrolipoyllysine + CO2 (R04225, EC 1.2.4.4). Catalysed by 2-oxoisovalerate dehydrogenase E1 component subunit alpha: GCM10025867_06130; 2-oxoisovalerate dehydrogenase E1 component subunit beta: GCM10025867_06120.
- (S)-2-Methylbutanoyl-CoA <=> [Dihydrolipoyllysine-residue (2-methylpropanoyl)transferase] S-(2-methylbutanoyl)dihydrolipoyllysine. (S)-2-Methylbutanoyl-CoA + Enzyme N6-(dihydrolipoyl)lysine <=> CoA + [Dihydrolipoyllysine-residue (2-methylpropanoyl)transferase] S-(2-methylbutanoyl)dihydrolipoyllysine (R03174, EC 2.3.1.168). Catalysed by 2-oxoisovalerate dehydrogenase E2 component (dihydrolipoyl transacylase): GCM10025867_06110.
- alpha-D-Glucose <=> D-Fructose (R00878, EC 5.3.1.5). Catalysed by xylose isomerase: xylA (GCM10025867_03750).
- D-Fructose <=> D-Fructose 6-phosphate. ATP + D-Fructose <=> ADP + D-Fructose 6-phosphate (R00760, EC 2.7.1.4). Catalysed by fructokinase: GCM10025867_44380.
- D-Fructose 1-phosphate <=> Glycerone phosphate. D-Fructose 1-phosphate <=> Glycerone phosphate + D-Glyceraldehyde (R02568, EC 4.1.2.13). Catalysed by fructose-bisphosphate aldolase, class II: GCM10025867_19070, fbaA.
- alpha-D-Glucose <=> beta-D-Glucose (R01602, EC 5.1.3.3). Catalysed by aldose 1-epimerase: GCM10025867_14620, GCM10025867_41980.
- beta-D-Glucose <=> beta-D-Glucose 6-phosphate. ATP + beta-D-Glucose <=> ADP + beta-D-Glucose 6-phosphate (R01600, EC 2.7.1.2). Catalysed by glucokinase: GCM10025867_01310, GCM10025867_14150, GCM10025867_15140, GCM10025867_16080, GCM10025867_20290, GCM10025867_26610.
- beta-D-Glucose <=> beta-D-Glucose 6-phosphate. Polyphosphate + beta-D-Glucose <=> Polyphosphate + beta-D-Glucose 6-phosphate (R02187, EC 2.7.1.63). Catalysed by polyphosphate glucokinase: GCM10025867_30690.
- alpha-D-Glucose <=> Dextrin. Dextrin + H2O <=> D-Glucose + Dextrin (R01791, EC 3.2.1.10). Catalysed by oligo-1,6-glucosidase: GCM10025867_00050, GCM10025867_44790.
- CTP <=> CMP. CTP + H2O <=> CMP + Diphosphate (R00515, EC 3.6.1.-). Catalysed by nucleoside triphosphate pyrophosphatase: GCM10025867_38200.
- CMP <=> Cytidine. CMP + H2O <=> Cytidine + Orthophosphate (R00511, EC 3.1.3.5). Catalysed by 5'-nucleotidase: GCM10025867_04270.
- Cytidine <=> Uridine. Cytidine + H2O <=> Uridine + Ammonia (R01878, EC 3.5.4.5). Catalysed by cytidine deaminase: cdd (GCM10025867_38330).
- Uridine <=> Uracil. Uridine + H2O <=> Uracil + D-Ribose (R01080, EC 3.2.2.3). Catalysed by inosine/uridine nucleosidase: rihB2.
- Uracil <=> Cytosine. Cytosine + H2O <=> Uracil + Ammonia (R00974, EC 3.5.4.1). Catalysed by cytosine/creatinine deaminase: codA_1 (GCM10025867_06630); cytosine/creatinine deaminase: codA_2 (GCM10025867_40880).
- CDP <=> CMP. ATP + CMP <=> ADP + CDP (R00512, EC 2.7.4.25). Catalysed by CMP/dCMP kinase: GCM10025867_24600.
- dCTP <=> dUTP. dCTP + H2O <=> dUTP + Ammonia (R02325, EC 3.5.4.13). Catalysed by dCTP deaminase: dcd (GCM10025867_04840).
- dUDP <=> dUMP. ATP + dUMP <=> ADP + dUDP (R02098, EC 2.7.4.9). Catalysed by dTMP kinase: GCM10025867_38740.
- Cadaverine <=> 5-Aminopentanal. Cadaverine + H2O + Oxygen <=> 5-Aminopentanal + Ammonia + Hydrogen peroxide (R06740, EC 1.4.3.21). Catalysed by primary-amine oxidase: GCM10025867_24660.
- L-Serine <=> Dehydroalanine. L-Serine <=> Dehydroalanine + H2O (R00590, EC 4.3.1.17). Catalysed by L-serine dehydratase: GCM10025867_40650.
- L-Serine <=> L-Cysteine. L-Serine + Hydrogen sulfide <=> L-Cysteine + H2O (R00891, EC 4.2.1.22). Catalysed by cystathionine beta-synthase: GCM10025867_35470, GCM10025867_39240.
- L-Serine <=> 5,10-Methylenetetrahydromethanopterin. L-Serine + 5,6,7,8-Tetrahydromethanopterin <=> 5,10-Methylenetetrahydromethanopterin + Glycine + H2O (R09099, EC 2.1.2.1). Catalysed by glycine hydroxymethyltransferase: glyA.
- Chitin <=> N-Acetyl-D-glucosamine. Chitin + H2O <=> N-Acetyl-D-glucosamine + Chitin (R01206, EC 3.2.1.14). Catalysed by chitinase: GCM10025867_07730, GCM10025867_19350.
- Chitin <=> Chitobiose. Chitin + H2O <=> Chitobiose + Chitin (R02334, EC 3.2.1.14). Catalysed by chitinase: GCM10025867_07730, GCM10025867_19350.
- Chitobiose <=> N-Acetyl-D-glucosamine. Chitobiose + H2O <=> 2 N-Acetyl-D-glucosamine (R00022, EC 3.2.1.52). Catalysed by hexosaminidase: GCM10025867_14200.
- Uroporphyrinogen I <=> Coproporphyrinogen I. Uroporphyrinogen I <=> Coproporphyrinogen I + 4 CO2 (R04972, EC 4.1.1.37). Catalysed by uroporphyrinogen decarboxylase: hemE.
- Protoporphyrin <=> Magnesium protoporphyrin. ATP + Protoporphyrin + Magnesium cation + H2O <=> ADP + Orthophosphate + Magnesium protoporphyrin + 2 H+ (R03877, EC 6.6.1.1). Catalysed by magnesium chelatase subunit I: GCM10025867_02360.
- Heme <=> Heme O. Heme + H2O + trans,trans-Farnesyl diphosphate <=> Heme O + Diphosphate (R07411, EC 2.5.1.141). Catalysed by heme o synthase: ctaB (GCM10025867_28430).
